A KEGG organism pathway
Organism: Cohnella herbarum (Prokaryotes > Bacteria > Bacilli > Cohnella) (part 2 of 2)
Projected from a reference pathway through KEGG orthologs, so not all of it need apply to this organism.

## Further reactions
Pyruvate <=> Acetyl-CoA. Pyruvate + CoA + NAD+ <=> Acetyl-CoA + CO2 + NADH + H+ (R00209, EC 1.2.1.104). Catalysed by pyruvate dehydrogenase E1 component subunit alpha: pdhA (HH215_04775); pyruvate dehydrogenase E1 component subunit beta: HH215_04780; dihydrolipoyl dehydrogenase: lpdA; pyruvate dehydrogenase E2 component (dihydrolipoyllysine-residue acetyltransferase): HH215_04785.
Pyruvate <=> Acetyl-CoA. 2 Reduced ferredoxin + Acetyl-CoA + CO2 + 2 H+ <=> 2 Oxidized ferredoxin + Pyruvate + CoA (R01196, EC 1.2.7.1, 1.2.7.11). Catalysed by pyruvate ferredoxin oxidoreductase alpha subunit: HH215_04865; pyruvate ferredoxin oxidoreductase gamma subunit: HH215_04860; 2-oxoglutarate/2-oxoacid ferredoxin oxidoreductase subunit alpha: HH215_09020; 2-oxoglutarate/2-oxoacid ferredoxin oxidoreductase subunit beta: HH215_09015.
4-Coumarate <=> 4-Hydroxystyrene. 4-Coumarate <=> 4-Hydroxystyrene + CO2 (R02952, EC 4.1.1.102). Catalysed by flavin prenyltransferase: HH215_03950.
Sinapyl alcohol <=> Syringyl lignin (R03919, EC 1.11.1.21). Catalysed by catalase-peroxidase: katG (HH215_24380).
L-Tyrosine <=> 3-(4-Hydroxyphenyl)pyruvate. L-Tyrosine + 2-Oxoglutarate <=> 3-(4-Hydroxyphenyl)pyruvate + L-Glutamate (R00734, EC 2.6.1.9). Catalysed by histidinol-phosphate aminotransferase: HH215_04030, HH215_05225.
Coniferyl alcohol <=> Guaiacyl lignin (R02596, EC 1.11.1.21). Catalysed by catalase-peroxidase: katG.
4-Coumaryl alcohol <=> p-Hydroxyphenyl lignin (R04007, EC 1.11.1.21). Catalysed by catalase-peroxidase: katG.
Dimethylallyl diphosphate <=> tRNA containing 6-isopentenyladenosine. Dimethylallyl diphosphate + tRNA adenine <=> Diphosphate + tRNA containing 6-isopentenyladenosine (R01122, EC 2.5.1.75). Catalysed by tRNA dimethylallyltransferase: miaA (HH215_04525).
Dimethylallyl diphosphate <=> 1-Hydroxy-2-methyl-2-butenyl 4-diphosphate. Dimethylallyl diphosphate + 2 Oxidized ferredoxin + H2O <=> 1-Hydroxy-2-methyl-2-butenyl 4-diphosphate + 2 Reduced ferredoxin + 2 H+ (R08210, EC 1.17.7.4). Catalysed by 4-hydroxy-3-methylbut-2-en-1-yl diphosphate reductase: HH215_33560.
Chorismate <=> 3-[(1-Carboxyvinyl)oxy]benzoate. Chorismate <=> 3-[(1-Carboxyvinyl)oxy]benzoate + H2O (R10666, EC 4.2.1.151). Catalysed by chorismate dehydratase: HH215_03955.
3-[(1-Carboxyvinyl)oxy]benzoate <=> 6-Amino-6-deoxyfutalosine. S-Adenosyl-L-methionine + 3-[(1-Carboxyvinyl)oxy]benzoate + H2O <=> 6-Amino-6-deoxyfutalosine + L-Methionine + HCO3- (R10667, EC 2.5.1.120). Catalysed by aminodeoxyfutalosine synthase: mqnE (HH215_13775).
Dehypoxanthine futalosine <=> Cyclic dehypoxanthine futalosine. Dehypoxanthine futalosine + S-Adenosyl-L-methionine <=> Cyclic dehypoxanthine futalosine + 5'-Deoxyadenosine + L-Methionine (R08588, EC 1.21.98.1). Catalysed by cyclic dehypoxanthinyl futalosine synthase: mqnC (HH215_33485).
Cyclic dehypoxanthine futalosine <=> 1,4-Dihydroxy-6-naphthoate. Cyclic dehypoxanthine futalosine <=> 1,4-Dihydroxy-6-naphthoate + Glycerone (R08589, EC 4.1.99.29). Catalysed by 5,8-dihydroxy-2-naphthoate synthase: HH215_15735.
Menaquinone <=> Menaquinol. Menaquinone + H+ + NADH <=> Menaquinol + NAD+ (R02964, EC 1.6.5.2). Catalysed by NAD(P)H dehydrogenase (quinone): HH215_16480.
Futalosine <=> Dehypoxanthine futalosine. Futalosine + H2O <=> Dehypoxanthine futalosine + Hypoxanthine (R08587, EC 3.2.2.26). Catalysed by futalosine hydrolase: HH215_15730.
Phylloquinol <=> Phylloquinone. Phylloquinone + NADH + H+ <=> Phylloquinol + NAD+ (R03816, EC 1.6.5.2). Catalysed by NAD(P)H dehydrogenase (quinone): HH215_16480.
2-Oxoglutarate <=> Succinyl-CoA. 2 Reduced ferredoxin + Succinyl-CoA + CO2 + 2 H+ <=> 2 Oxidized ferredoxin + 2-Oxoglutarate + CoA (R01197, EC 1.2.7.11, 1.2.7.3). Catalysed by 2-oxoglutarate/2-oxoacid ferredoxin oxidoreductase subunit alpha: HH215_09020; 2-oxoglutarate/2-oxoacid ferredoxin oxidoreductase subunit beta: HH215_09015.
2-Oxoglutarate <=> Succinyl-CoA. 2-Oxoglutarate + CoA + NAD+ <=> Succinyl-CoA + CO2 + NADH + H+ (R08549, EC 1.2.1.105). Catalysed by 2-oxoglutarate dehydrogenase E1 component: HH215_15745; dihydrolipoyl dehydrogenase: lpdA; 2-oxoglutarate dehydrogenase E2 component (dihydrolipoamide succinyltransferase): odhB (HH215_15750).
L-Glutamate <=> 2-Oxoglutarate. 2 L-Glutamate + NADP+ <=> L-Glutamine + 2-Oxoglutarate + NADPH + H+ (R00114, EC 1.4.1.13). Catalysed by glutamate synthase (NADPH) large chain: gltB (HH215_17895), gltB (HH215_30990); glutamate synthase (NADPH) small chain: HH215_04810, HH215_17890.
L-Glutamate <=> L-Glutamyl 5-phosphate. ATP + L-Glutamate <=> ADP + L-Glutamyl 5-phosphate (R00239, EC 2.7.2.11). Catalysed by glutamate 5-kinase: HH215_04245.
L-Glutamate <=> N-Acetyl-L-glutamate. Acetyl-CoA + L-Glutamate <=> CoA + N-Acetyl-L-glutamate (R00259, EC 2.3.1.1). Catalysed by amino-acid N-acetyltransferase: HH215_11110; glutamate N-acetyltransferase / amino-acid N-acetyltransferase: argJ (HH215_19760).
N-Acetyl-L-glutamate <=> N-Acetyl-L-glutamate 5-phosphate. ATP + N-Acetyl-L-glutamate <=> ADP + N-Acetyl-L-glutamate 5-phosphate (R02649, EC 2.7.2.8). Catalysed by acetylglutamate kinase: argB (HH215_19755).
Uroporphyrinogen I <=> Coproporphyrinogen I. Uroporphyrinogen I <=> Coproporphyrinogen I + 4 CO2 (R04972, EC 4.1.1.37). Catalysed by uroporphyrinogen decarboxylase: hemE.
Coproporphyrinogen III <=> Coproporphyrin III. Coproporphyrinogen III + 3 Oxygen <=> Coproporphyrin III + 3 Hydrogen peroxide (R04178, EC 1.3.3.15). Catalysed by protoporphyrinogen/coproporphyrinogen III oxidase: hemG.
Heme <=> Heme O. Heme + H2O + trans,trans-Farnesyl diphosphate <=> Heme O + Diphosphate (R07411, EC 2.5.1.141). Catalysed by heme o synthase: HH215_07590, cyoE (HH215_13900).
Heme O <=> Heme A. Heme O + H2O + 2 Acceptor <=> Heme A + 2 Reduced acceptor (R07412, EC 1.17.99.9). Catalysed by heme a synthase: HH215_13810.
Heme <=> 5-Oxo-delta-bilirubin. Heme + 5 Reduced acceptor + 4 Oxygen <=> 5-Oxo-delta-bilirubin + Fe2+ + Formaldehyde + 5 Acceptor + 4 H2O (R10468, EC 1.14.99.48). Catalysed by heme oxygenase (staphylobilin-producing): HH215_08055, HH215_10700, HH215_25200.
Heme <=> Biliverdin-IX-delta. Heme + 3 Reduced acceptor + 3 Oxygen <=> Biliverdin-IX-delta + CO + Fe2+ + 3 Acceptor + 3 H2O (R11816, EC 1.14.99.58). Catalysed by heme oxygenase (biliverdin-IX-beta and delta-forming): HH215_15880.
3-Phospho-D-glycerate <=> 3-Phospho-D-glyceroyl phosphate. ATP + 3-Phospho-D-glycerate <=> ADP + 3-Phospho-D-glyceroyl phosphate (R01512, EC 2.7.2.3). Catalysed by phosphoglycerate kinase: HH215_25825.
3-Phospho-D-glycerate <=> 3-Phosphonooxypyruvate. 3-Phospho-D-glycerate + NAD+ <=> 3-Phosphonooxypyruvate + NADH + H+ (R01513, EC 1.1.1.95). Catalysed by D-3-phosphoglycerate dehydrogenase / 2-oxoglutarate reductase: HH215_01465, HH215_02225, HH215_03755, HH215_18280.
L-Serine <=> Pyruvate. L-Serine <=> Pyruvate + Ammonia (R00220, EC 4.3.1.17, 4.3.1.19). Catalysed by L-serine dehydratase: sdaAB (HH215_05545), sdaAA (HH215_05550); threonine dehydratase: ilvA (HH215_28640).
L-Serine <=> O-Phospho-L-serine. O-Phospho-L-serine + H2O <=> L-Serine + Orthophosphate (R00582, EC 3.1.3.3). Catalysed by phosphoserine phosphatase: HH215_04600.
O-Phospho-L-serine <=> 3-Phosphonooxypyruvate. O-Phospho-L-serine + 2-Oxoglutarate <=> 3-Phosphonooxypyruvate + L-Glutamate (R04173, EC 2.6.1.52). Catalysed by phosphoserine aminotransferase: serC (HH215_33580).
L-Cystathionine <=> L-Homocysteine. L-Cystathionine + H2O <=> L-Homocysteine + Ammonia + Pyruvate (R01286, EC 4.4.1.13). Catalysed by cysteine-S-conjugate beta-lyase: HH215_33480.
L-Homocysteine <=> L-Methionine. 5-Methyltetrahydrofolate + L-Homocysteine <=> Tetrahydrofolate + L-Methionine (R00946, EC 2.1.1.13). Catalysed by 5-methyltetrahydrofolate--homocysteine methyltransferase: metH (HH215_04610); methionine synthase / methylenetetrahydrofolate reductase (NADH): HH215_09965.
2-(2'-Methylthio)ethylmalic acid <=> 3-(2'-Methylthio)ethylmalic acid (R08620, EC 4.2.1.170). Catalysed by 3-isopropylmalate/(R)-2-methylmalate dehydratase large subunit: leuC.
2-Oxo-5-methylthiopentanoic acid <=> Homomethionine. 2-Oxo-5-methylthiopentanoic acid + L-Amino acid <=> Homomethionine + 2-Oxo acid (R08622, EC 2.6.1.-). Catalysed by branched-chain amino acid aminotransferase: HH215_21435.
L-Homocysteine <=> L-Methionine. 5-Methyltetrahydropteroyltri-L-glutamate + L-Homocysteine <=> Tetrahydropteroyltri-L-glutamate + L-Methionine (R04405, EC 2.1.1.14). Catalysed by 5-methyltetrahydropteroyltriglutamate--homocysteine methyltransferase: metE (HH215_07490).
D-Glycerate <=> 2-Phospho-D-glycerate. D-Glycerate + ATP <=> 2-Phospho-D-glycerate + ADP (R08572, EC 2.7.1.165). Catalysed by glycerate 2-kinase: HH215_26530.
2-Phospho-D-glycerate <=> Phosphoenolpyruvate. 2-Phospho-D-glycerate <=> Phosphoenolpyruvate + H2O (R00658, EC 4.2.1.11). Catalysed by enolase 1/2/3: eno (HH215_25840).
2-Phospho-D-glycerate <=> 3-Phospho-D-glycerate (R01518, EC 5.4.2.11, 5.4.2.12). Catalysed by 2,3-bisphosphoglycerate-dependent phosphoglycerate mutase: HH215_08725; 2,3-bisphosphoglycerate-independent phosphoglycerate mutase: HH215_25835.
Ammonia <=> L-Glutamine. L-Glutamine + H2O <=> L-Glutamate + Ammonia (R00256, EC 3.5.1.2, 6.3.5.5). Catalysed by carbamoyl-phosphate synthase large subunit: carB, HH215_19925; carbamoyl-phosphate synthase small subunit: carA; phosphoribosylformylglycinamidine synthase subunit PurQ / glutaminase: purQ (HH215_17300).
L-Proline <=> (S)-1-Pyrroline-5-carboxylate. L-Proline + NAD+ <=> (S)-1-Pyrroline-5-carboxylate + NADH + H+ (R01248, EC 1.5.1.2). Catalysed by pyrroline-5-carboxylate reductase: HH215_04235.
L-Proline <=> (S)-1-Pyrroline-5-carboxylate. L-Proline + NADP+ <=> (S)-1-Pyrroline-5-carboxylate + NADPH + H+ (R01251, EC 1.5.1.2). Catalysed by pyrroline-5-carboxylate reductase: HH215_04235.
ATP + Glycerol <=> ADP + sn-Glycerol 3-phosphate (R00847, EC 2.7.1.30). Catalysed by glycerol kinase: glpK (HH215_18840), glpK (HH215_29560).
Links D-Glyceraldehyde and D-Glycerate. D-Glyceraldehyde + NAD+ + H2O <=> D-Glycerate + NADH + H+ (R01752, EC 1.2.1.3). Catalysed by aldehyde dehydrogenase (NAD+): HH215_15385, HH215_33975.
Links Triacylglycerol and 1,2-Diacyl-sn-glycerol. Triacylglycerol + H2O <=> 1,2-Diacyl-sn-glycerol + Fatty acid (R02250, EC 3.1.1.3). Catalysed by triacylglycerol lipase: HH215_33810.
CDP-diacylglycerol <=> Phosphatidylserine. CDP-diacylglycerol + L-Serine <=> CMP + Phosphatidylserine (R01800, EC 2.7.8.8). Catalysed by CDP-diacylglycerol---serine O-phosphatidyltransferase: pssA (HH215_19350).
Phosphatidylserine <=> Phosphatidylethanolamine. Phosphatidylserine <=> Phosphatidylethanolamine + CO2 (R02055, EC 4.1.1.65). Catalysed by phosphatidylserine decarboxylase: psd (HH215_13395).
Phosphatidate <=> CDP-diacylglycerol. CTP + Phosphatidate <=> Diphosphate + CDP-diacylglycerol (R01799, EC 2.7.7.41). Catalysed by phosphatidate cytidylyltransferase: HH215_09260.
Phosphatidate <=> 1-Acyl-sn-glycerol 3-phosphate. Phosphatidate + CoA <=> 1-Acyl-sn-glycerol 3-phosphate + Acyl-CoA (R02241, EC 2.3.1.51). Catalysed by 1-acyl-sn-glycerol-3-phosphate acyltransferase: HH215_03820.
1,2-Diacyl-sn-glycerol <=> Phosphatidate. ATP + 1,2-Diacyl-sn-glycerol <=> ADP + Phosphatidate (R02240, EC 2.7.1.107). Catalysed by diacylglycerol kinase (ATP): HH215_10945; diacylglycerol kinase (ATP): HH215_17160.
ADP <=> ATP. ATP + NDP <=> ADP + Nucleoside triphosphate (R00331, EC 2.7.4.6). Catalysed by nucleoside-diphosphate kinase: ndk (HH215_03965), ndk (HH215_34110).
L-Glutamate 5-semialdehyde <=> L-Glutamyl 5-phosphate. L-Glutamate 5-semialdehyde + Orthophosphate + NADP+ <=> L-Glutamyl 5-phosphate + NADPH + H+ (R03313, EC 1.2.1.41). Catalysed by glutamate-5-semialdehyde dehydrogenase: HH215_04240.
N-Acetyl-L-glutamate 5-semialdehyde <=> N-Acetyl-L-glutamate 5-phosphate. N-Acetyl-L-glutamate 5-semialdehyde + Orthophosphate + NADP+ <=> N-Acetyl-L-glutamate 5-phosphate + NADPH + H+ (R03443, EC 1.2.1.38). Catalysed by N-acetyl-gamma-glutamyl-phosphate reductase: HH215_19765.
S-Adenosylmethioninamine + Putrescine <=> Spermidine. S-Adenosylmethioninamine + Putrescine <=> 5'-Methylthioadenosine + Spermidine (R01920, EC 2.5.1.16). Catalysed by spermidine synthase: speE (HH215_25415).
sn-Glycerol 3-phosphate <=> Glycerone phosphate. sn-Glycerol 3-phosphate + NAD+ <=> Glycerone phosphate + NADH + H+ (R00842, EC 1.1.1.94). Catalysed by glycerol-3-phosphate dehydrogenase (NAD(P)+): HH215_03860.
sn-Glycerol 3-phosphate <=> Glycerone phosphate. sn-Glycerol 3-phosphate + NADP+ <=> Glycerone phosphate + NADPH + H+ (R00844, EC 1.1.1.94). Catalysed by glycerol-3-phosphate dehydrogenase (NAD(P)+): HH215_03860.
sn-Glycerol 3-phosphate <=> Glycerone phosphate. sn-Glycerol 3-phosphate + FAD <=> Glycerone phosphate + FADH2 (R00848, EC 1.1.5.3). Catalysed by glycerol-3-phosphate dehydrogenase: HH215_29565.
sn-Glycerol 3-phosphate <=> 1-Acyl-sn-glycerol 3-phosphate. Acyl phosphate + sn-Glycerol 3-phosphate <=> 1-Acyl-sn-glycerol 3-phosphate + Orthophosphate (R12241, EC 2.3.1.275). Catalysed by acyl phosphate:glycerol-3-phosphate acyltransferase: plsY (HH215_03855).
D-Ribulose 5-phosphate <=> D-Xylulose 5-phosphate (R01529, EC 5.1.3.1). Catalysed by ribulose-phosphate 3-epimerase: HH215_09900, rpe (HH215_28965).
2-Polyprenyl-6-methoxy-1,4-benzoquinone <=> 2-Polyprenyl-3-methyl-6-methoxy-1,4-benzoquinone. 2-Polyprenyl-6-methoxy-1,4-benzoquinone + S-Adenosyl-L-methionine <=> 2-Polyprenyl-3-methyl-6-methoxy-1,4-benzoquinone + S-Adenosyl-L-homocysteine (R08774). Catalysed by demethylmenaquinone methyltransferase / 2-methoxy-6-polyprenyl-1,4-benzoquinol methylase: HH215_03940.
D-Fructose 6-phosphate <=> D-Fructose 1,6-bisphosphate. ATP + D-Fructose 6-phosphate <=> ADP + D-Fructose 1,6-bisphosphate (R00756, EC 2.7.1.11). Catalysed by 6-phosphofructokinase 1: pfkA (HH215_00710).
D-Fructose 1,6-bisphosphate <=> Glycerone phosphate + D-Glyceraldehyde 3-phosphate (R01068, EC 4.1.2.13). Catalysed by fructose-bisphosphate aldolase, class II: fba (HH215_25550), HH215_30885, HH215_31560.
D-Glyceraldehyde 3-phosphate <=> Glycerone phosphate (R01015, EC 5.3.1.1). Catalysed by triosephosphate isomerase (TIM): HH215_25830.
D-Glyceraldehyde 3-phosphate <=> 3-Phospho-D-glyceroyl phosphate. D-Glyceraldehyde 3-phosphate + Orthophosphate + NAD+ <=> 3-Phospho-D-glyceroyl phosphate + NADH + H+ (R01061, EC 1.2.1.12, 1.2.1.59). Catalysed by glyceraldehyde 3-phosphate dehydrogenase (phosphorylating): gap (HH215_25820); glyceraldehyde-3-phosphate dehydrogenase (NAD(P)+) (phosphorylating): gap (HH215_33650).
D-Glyceraldehyde 3-phosphate <=> 3-Phospho-D-glyceroyl phosphate. D-Glyceraldehyde 3-phosphate + Orthophosphate + NADP+ <=> 3-Phospho-D-glyceroyl phosphate + NADPH + H+ (R01063, EC 1.2.1.59). Catalysed by glyceraldehyde-3-phosphate dehydrogenase (NAD(P)+) (phosphorylating): gap.
D-Glyceraldehyde 3-phosphate + D-Fructose 6-phosphate <=> D-Erythrose 4-phosphate + D-Xylulose 5-phosphate. D-Fructose 6-phosphate + D-Glyceraldehyde 3-phosphate <=> D-Erythrose 4-phosphate + D-Xylulose 5-phosphate (R01067, EC 2.2.1.1). Catalysed by transketolase: HH215_01535, HH215_01540, tkt (HH215_12395), HH215_18845, HH215_18850, tkt (HH215_32385).
D-Glyceraldehyde 3-phosphate + Sedoheptulose 7-phosphate <=> D-Xylulose 5-phosphate + D-Ribose 5-phosphate. Sedoheptulose 7-phosphate + D-Glyceraldehyde 3-phosphate <=> D-Ribose 5-phosphate + D-Xylulose 5-phosphate (R01641, EC 2.2.1.1). Catalysed by transketolase: HH215_01535, HH215_01540, tkt, HH215_18845, HH215_18850.
D-Ribose 5-phosphate <=> 5-Phospho-alpha-D-ribose 1-diphosphate. ATP + D-Ribose 5-phosphate <=> AMP + 5-Phospho-alpha-D-ribose 1-diphosphate (R01049, EC 2.7.6.1). Catalysed by ribose-phosphate pyrophosphokinase: HH215_23360, HH215_25755.
D-Ribose 5-phosphate <=> D-Ribulose 5-phosphate (R01056, EC 5.3.1.6). Catalysed by ribose 5-phosphate isomerase A: rpiA (HH215_21500); ribose 5-phosphate isomerase B: rpiB (HH215_08365).
D-Glyceraldehyde 3-phosphate + Sedoheptulose 7-phosphate <=> D-Erythrose 4-phosphate + D-Fructose 6-phosphate. Sedoheptulose 7-phosphate + D-Glyceraldehyde 3-phosphate <=> D-Erythrose 4-phosphate + D-Fructose 6-phosphate (R08575, EC 2.2.1.2). Catalysed by transaldolase: fsa (HH215_02630), fsa (HH215_12390).
D-Fructose 6-phosphate <=> D-Fructose 1,6-bisphosphate. D-Fructose 1,6-bisphosphate + H2O <=> D-Fructose 6-phosphate + Orthophosphate (R00762, EC 3.1.3.11). Catalysed by fructose-1,6-bisphosphatase II: glpX (HH215_05020).
L-2-Aminoadipate <=> 2-Oxoadipate. L-2-Aminoadipate + 2-Oxoglutarate <=> 2-Oxoadipate + L-Glutamate (R01939, EC 2.6.1.39). Catalysed by 2-aminoadipate transaminase: HH215_32975.
2-Oxoadipate <=> Glutaryl-CoA. 2-Oxoadipate + CoA + NAD+ <=> Glutaryl-CoA + CO2 + NADH + H+ (R01933, EC 1.2.1.-). Catalysed by dihydrolipoyl dehydrogenase: lpdA; 2-oxoglutarate dehydrogenase E2 component (dihydrolipoamide succinyltransferase): odhB.
Deacetylcephalosporin C <=> Cephalosporin C. Cephalosporin C + H2O <=> Deacetylcephalosporin C + Acetate (R03062, EC 3.1.1.41). Catalysed by cephalosporin-C deacetylase: HH215_17960, HH215_32755.
Indole <=> L-Tryptophan. L-Serine + Indole <=> L-Tryptophan + H2O (R00674, EC 4.2.1.20). Catalysed by tryptophan synthase alpha chain: HH215_04025; tryptophan synthase beta chain: trpB.
S-Adenosyl-L-methionine <=> S-Adenosylmethioninamine. S-Adenosyl-L-methionine + H+ <=> S-Adenosylmethioninamine + CO2 (R00178, EC 4.1.1.50). Catalysed by S-adenosylmethionine decarboxylase: HH215_00325.
meso-2,6-Diaminoheptanedioate <=> L-2-Amino-6-oxoheptanedioate. meso-2,6-Diaminoheptanedioate + NADP+ + H2O <=> L-2-Amino-6-oxoheptanedioate + Ammonia + NADPH + H+ (R02755, EC 1.4.1.16). Catalysed by diaminopimelate dehydrogenase: HH215_19600.
Urea <=> Urea-1-carboxylate. ATP + Urea + HCO3- <=> ADP + Orthophosphate + Urea-1-carboxylate (R00774, EC 6.3.4.6). Catalysed by urea/guanidine carboxylase: uca (HH215_23405).
Urea-1-carboxylate <=> CO2. Urea-1-carboxylate + H2O <=> 2 CO2 + 2 Ammonia (R00005, EC 3.5.1.54). Catalysed by allophanate hydrolase: atzF (HH215_23035).
L-Arginine <=> Agmatine. L-Arginine <=> Agmatine + CO2 (R00566, EC 4.1.1.19). Catalysed by arginine decarboxylase: HH215_10305.
Agmatine <=> Putrescine. Agmatine + H2O <=> Putrescine + Urea (R01157, EC 3.5.3.11). Catalysed by agmatinase: speB (HH215_25420).
Agmatine <=> N1-[(S)-3-amino-3-carboxypropyl]agmatine. N1-[(S)-3-amino-3-carboxypropyl]agmatine + NADP+ + H2O <=> Agmatine + L-Aspartate 4-semialdehyde + NADPH + H+ (R13291, EC 1.5.1.55). Catalysed by carboxyaminopropylagmatine dehydrogenase: HH215_22180.
N1-[(S)-3-amino-3-carboxypropyl]agmatine <=> N1-(3-Aminopropyl)agmatine. N1-[(S)-3-amino-3-carboxypropyl]agmatine <=> N1-(3-Aminopropyl)agmatine + CO2 (R13284, EC 4.1.1.127). Catalysed by carboxyaminopropylagmatine decarboxylase: nspC (HH215_22185).
Prephenate <=> 3-(4-Hydroxyphenyl)pyruvate. Prephenate + NAD+ <=> 3-(4-Hydroxyphenyl)pyruvate + CO2 + NADH + H+ (R01728, EC 1.3.1.12). Catalysed by prephenate dehydrogenase: HH215_04035.
Isocitrate <=> Oxalosuccinate. Isocitrate + NADP+ <=> Oxalosuccinate + NADPH + H+ (R01899, EC 1.1.1.42). Catalysed by isocitrate dehydrogenase: icd (HH215_12715).
Oxalosuccinate <=> 2-Oxoglutarate. Oxalosuccinate <=> 2-Oxoglutarate + CO2 (R00268, EC 1.1.1.42). Catalysed by isocitrate dehydrogenase: icd.
(S)-Malate <=> Oxaloacetate. (S)-Malate + Quinone <=> Oxaloacetate + Hydroquinone (R00361, EC 1.1.5.4). Catalysed by malate dehydrogenase (quinone): HH215_07110.
(S)-Malate <=> Fumarate. (S)-Malate <=> Fumarate + H2O (R01082, EC 4.2.1.2). Catalysed by fumarate hydratase, class I: HH215_12680; fumarate hydratase, class II: fumC (HH215_05400).
D-Glucose 1-phosphate <=> alpha-D-Glucose 6-phosphate (R00959, EC 5.4.2.2). Catalysed by phosphoglucomutase: HH215_20270.
alpha-D-Glucose 6-phosphate <=> beta-D-Glucose 6-phosphate (R02739, EC 5.3.1.9). Catalysed by glucose-6-phosphate isomerase: HH215_32450; glucose-6-phosphate isomerase, archaeal: HH215_12210.
beta-D-Glucose 6-phosphate <=> D-Glucono-1,5-lactone 6-phosphate. beta-D-Glucose 6-phosphate + NADP+ <=> D-Glucono-1,5-lactone 6-phosphate + NADPH + H+ (R02736, EC 1.1.1.363, 1.1.1.49). Catalysed by glucose-6-phosphate 1-dehydrogenase: HH215_12400, HH215_14420.
D-Glucono-1,5-lactone 6-phosphate <=> 6-Phospho-D-gluconate. D-Glucono-1,5-lactone 6-phosphate + H2O <=> 6-Phospho-D-gluconate (R02035, EC 3.1.1.31). Catalysed by 6-phosphogluconolactonase: HH215_23575.
6-Phospho-D-gluconate <=> D-Ribulose 5-phosphate. 6-Phospho-D-gluconate + NADP+ <=> D-Ribulose 5-phosphate + CO2 + NADPH + H+ (R01528, EC 1.1.1.44). Catalysed by 6-phosphogluconate dehydrogenase: gndA (HH215_10250), gndA (HH215_12385).
6-Phospho-D-gluconate <=> D-Ribulose 5-phosphate. 6-Phospho-D-gluconate + NAD+ <=> D-Ribulose 5-phosphate + CO2 + NADH + H+ (R10221, EC 1.1.1.343). Catalysed by 6-phosphogluconate dehydrogenase: gndA.
beta-D-Glucose 6-phosphate <=> D-Glucono-1,5-lactone 6-phosphate. beta-D-Glucose 6-phosphate + NAD+ <=> D-Glucono-1,5-lactone 6-phosphate + NADH + H+ (R10907, EC 1.1.1.363). Catalysed by glucose-6-phosphate 1-dehydrogenase: HH215_12400, HH215_14420.
alpha-D-Glucose 6-phosphate <=> beta-D-Fructose 6-phosphate (R02740, EC 5.3.1.9). Catalysed by glucose-6-phosphate isomerase: HH215_32450; glucose-6-phosphate isomerase, archaeal: HH215_12210.
alpha-D-Glucose 6-phosphate <=> D-Fructose 6-phosphate (R13199, EC 5.3.1.9). Catalysed by glucose-6-phosphate isomerase: HH215_32450; glucose-6-phosphate isomerase, archaeal: HH215_12210.
D-Glucose 1-phosphate <=> D-Glucose 6-phosphate (R08639, EC 5.4.2.2). Catalysed by phosphoglucomutase: HH215_20270.
D-Glucose 6-phosphate <=> D-Glucose. ATP + D-Glucose <=> ADP + D-Glucose 6-phosphate (R00299, EC 2.7.1.2). Catalysed by glucokinase: HH215_15780, HH215_25770.
D-Glucose 6-phosphate <=> D-Fructose 6-phosphate (R00771, EC 5.3.1.9). Catalysed by glucose-6-phosphate isomerase: HH215_32450; glucose-6-phosphate isomerase, archaeal: HH215_12210.
1D-myo-Inositol 3-phosphate <=> myo-Inositol. 1D-myo-Inositol 3-phosphate + H2O <=> myo-Inositol + Orthophosphate (R01187, EC 3.1.3.25). Catalysed by myo-inositol-1(or 4)-monophosphatase: HH215_17415, HH215_26765.
myo-Inositol <=> 2,4,6/3,5-Pentahydroxycyclohexanone. myo-Inositol + NAD+ <=> 2,4,6/3,5-Pentahydroxycyclohexanone + NADH + H+ (R01183, EC 1.1.1.18). Catalysed by myo-inositol 2-dehydrogenase / D-chiro-inositol 1-dehydrogenase: HH215_29700, iolG (HH215_31535).
Starch <=> Maltose + Dextrin. Starch <=> Dextrin + Maltose (R02112, EC 3.2.1.1, 3.2.1.133). Catalysed by alpha-amylase: HH215_34615; cyclomaltodextrinase / maltogenic alpha-amylase / neopullulanase: HH215_11865, HH215_34630.
Maltodextrin <=> Maltose. Maltodextrin + H2O <=> Maltose (R11262, EC 3.2.1.1, 3.2.1.133). Catalysed by alpha-amylase: HH215_34615; cyclomaltodextrinase / maltogenic alpha-amylase / neopullulanase: HH215_11865, HH215_34630.
L-Homoserine <=> O-Succinyl-L-homoserine. Succinyl-CoA + L-Homoserine <=> CoA + O-Succinyl-L-homoserine (R01777, EC 2.3.1.46). Catalysed by homoserine O-succinyltransferase/O-acetyltransferase: metA (HH215_33470).
O-Succinyl-L-homoserine <=> Succinate + L-Cystathionine. O-Succinyl-L-homoserine + L-Cysteine <=> L-Cystathionine + Succinate (R03260, EC 2.5.1.48). Catalysed by cystathionine gamma-synthase: HH215_33475.
Succinate <=> Succinyl-CoA. ATP + Succinate + CoA <=> ADP + Orthophosphate + Succinyl-CoA (R00405, EC 6.2.1.5). Catalysed by succinyl-CoA synthetase alpha subunit: sucD (HH215_09505); succinyl-CoA synthetase beta subunit: sucC (HH215_09510).
Succinate <=> Fumarate. Quinone + Succinate <=> Hydroquinone + Fumarate (R02164, EC 1.3.5.1). Catalysed by succinate dehydrogenase flavoprotein subunit: sdhA (HH215_13605); succinate dehydrogenase iron-sulfur subunit: sdhB (HH215_13600); succinate dehydrogenase cytochrome b subunit: HH215_13610.
L-Threonine <=> 2-Oxobutanoate. L-Threonine <=> 2-Oxobutanoate + Ammonia (R00996, EC 4.3.1.19). Catalysed by threonine dehydratase: ilvA.
Fe-coproporphyrin III <=> Coproporphyrin III. Fe-coproporphyrin III + 2 H+ <=> Coproporphyrin III + Fe2+ (R11329, EC 4.99.1.9). Catalysed by protoporphyrin/coproporphyrin ferrochelatase: HH215_11665.
Aminofructose 6-phosphate <=> Iminoerythrose 4-phosphate. Aminofructose 6-phosphate + D-Ribose 5-phosphate <=> Iminoerythrose 4-phosphate + Sedoheptulose 7-phosphate (R06590, EC 2.2.1.1). Catalysed by transketolase: HH215_01535, HH215_01540, tkt, HH215_18845, HH215_18850.
AMP <=> ADP. ATP + AMP <=> 2 ADP (R00127, EC 2.7.4.3). Catalysed by adenylate kinase: HH215_19085.
IMP <=> 1-(5'-Phosphoribosyl)-5-formamido-4-imidazolecarboxamide. IMP + H2O <=> 1-(5'-Phosphoribosyl)-5-formamido-4-imidazolecarboxamide (R01127, EC 3.5.4.10). Catalysed by phosphoribosylaminoimidazolecarboxamide formyltransferase / IMP cyclohydrolase: purH (HH215_17275).
IMP <=> Xanthosine 5'-phosphate. IMP + NAD+ + H2O <=> Xanthosine 5'-phosphate + NADH + H+ (R01130, EC 1.1.1.205). Catalysed by IMP dehydrogenase: guaB (HH215_23755).
Xanthosine 5'-phosphate <=> Xanthine. Xanthosine 5'-phosphate + Diphosphate <=> Xanthine + 5-Phospho-alpha-D-ribose 1-diphosphate (R02142, EC 2.4.2.22, 2.4.2.8). Catalysed by hypoxanthine phosphoribosyltransferase: hpt (HH215_23635); xanthine phosphoribosyltransferase: HH215_01005, HH215_01795.
Xanthosine <=> Xanthine. Xanthosine + Orthophosphate <=> Xanthine + alpha-D-Ribose 1-phosphate (R02297, EC 2.4.2.1). Catalysed by purine-nucleoside phosphorylase: HH215_00735, HH215_03525; purine/pyrimidine-nucleoside phosphorylase: HH215_32390.
Sulfate <=> Adenylyl sulfate. ATP + Sulfate <=> Diphosphate + Adenylyl sulfate (R00529, EC 2.7.7.4). Catalysed by sulfate adenylyltransferase: sat (HH215_19020).
L-Asparagine <=> L-Aspartate. ATP + L-Aspartate + L-Glutamine + H2O <=> AMP + Diphosphate + L-Asparagine + L-Glutamate (R00578, EC 6.3.5.4). Catalysed by asparagine synthase (glutamine-hydrolysing): asnB (HH215_00195).
Ethanol <=> Acetaldehyde. Ethanol + NAD+ <=> Acetaldehyde + NADH + H+ (R00754, EC 1.1.1.1). Catalysed by S-(hydroxymethyl)glutathione dehydrogenase / alcohol dehydrogenase: HH215_13050, HH215_33980, HH215_35345; acetaldehyde dehydrogenase / alcohol dehydrogenase: adhE (HH215_34125).
5-Phosphoribosylamine <=> 5-Phospho-alpha-D-ribose 1-diphosphate. 5-Phosphoribosylamine + Diphosphate + L-Glutamate <=> L-Glutamine + 5-Phospho-alpha-D-ribose 1-diphosphate + H2O (R01072, EC 2.4.2.14). Catalysed by amidophosphoribosyltransferase: HH215_17290.
L-Leucine <=> 4-Methyl-2-oxopentanoate. L-Leucine + 2-Oxoglutarate <=> 4-Methyl-2-oxopentanoate + L-Glutamate (R01090, EC 2.6.1.42). Catalysed by branched-chain amino acid aminotransferase: HH215_21435.
Butanoyl-CoA <=> Crotonoyl-CoA. Butanoyl-CoA + NAD+ <=> Crotonoyl-CoA + NADH + H+ (R01171, EC 1.3.1.44). Catalysed by enoyl-[acyl-carrier protein] reductase / trans-2-enoyl-CoA reductase (NAD+): HH215_24975.
alpha-D-Glucose <=> beta-D-Glucose (R01602, EC 5.1.3.3). Catalysed by aldose 1-epimerase: HH215_16815.
beta-D-Glucose <=> beta-D-Glucose 6-phosphate. ATP + beta-D-Glucose <=> ADP + beta-D-Glucose 6-phosphate (R01600, EC 2.7.1.2). Catalysed by glucokinase: HH215_15780, HH215_25770.
Apo-[acyl-carrier protein] <=> Acyl-carrier protein. CoA + Apo-[acyl-carrier protein] <=> Adenosine 3',5'-bisphosphate + Acyl-carrier protein (R01625, EC 2.7.8.7). Catalysed by holo-[acyl-carrier protein] synthase: acpS (HH215_17580).
alpha-D-Glucose <=> alpha-D-Glucose 6-phosphate. ATP + alpha-D-Glucose <=> ADP + alpha-D-Glucose 6-phosphate (R01786, EC 2.7.1.2). Catalysed by glucokinase: HH215_15780, HH215_25770.
N-Acetylornithine <=> N-Acetyl-L-glutamate 5-semialdehyde. N-Acetylornithine + 2-Oxoglutarate <=> N-Acetyl-L-glutamate 5-semialdehyde + L-Glutamate (R02283, EC 2.6.1.11). Catalysed by acetylornithine/N-succinyldiaminopimelate aminotransferase: HH215_19750.
Prunasin <=> Mandelonitrile. Prunasin + H2O <=> Mandelonitrile + D-Glucose (R02558, EC 3.2.1.21). Catalysed by beta-glucosidase: HH215_05435, HH215_06365, HH215_12100, HH215_18760, HH215_18830; beta-glucosidase: HH215_32715.
Prunasin <=> Amygdalin. Prunasin + D-Glucose <=> Amygdalin + H2O (R02985, EC 3.2.1.21). Catalysed by beta-glucosidase: HH215_05435, HH215_06365, HH215_12100, HH215_18760, HH215_18830; beta-glucosidase: HH215_32715.
Links (S)-2-Methylbutanoyl-CoA and CoA. (S)-2-Methylbutanoyl-CoA + Enzyme N6-(dihydrolipoyl)lysine <=> CoA + [Dihydrolipoyllysine-residue (2-methylpropanoyl)transferase] S-(2-methylbutanoyl)dihydrolipoyllysine (R03174, EC 2.3.1.168). Catalysed by 2-oxoisovalerate dehydrogenase E2 component (dihydrolipoyl transacylase): HH215_03435.
5-Phosphoribosylamine <=> 5'-Phosphoribosylglycinamide. ATP + 5-Phosphoribosylamine + Glycine <=> ADP + Orthophosphate + 5'-Phosphoribosylglycinamide (R04144, EC 6.3.4.13). Catalysed by phosphoribosylamine---glycine ligase: purD (HH215_17270).
5'-Phosphoribosylglycinamide <=> 5'-Phosphoribosyl-N-formylglycinamide. 10-Formyltetrahydrofolate + 5'-Phosphoribosylglycinamide <=> Tetrahydrofolate + 5'-Phosphoribosyl-N-formylglycinamide (R04325, EC 2.1.2.2). Catalysed by phosphoribosylglycinamide formyltransferase 1: HH215_17280.
5'-Phosphoribosyl-N-formylglycinamide <=> 2-(Formamido)-N1-(5'-phosphoribosyl)acetamidine. ATP + 5'-Phosphoribosyl-N-formylglycinamide + L-Glutamine + H2O <=> ADP + Orthophosphate + 2-(Formamido)-N1-(5'-phosphoribosyl)acetamidine + L-Glutamate (R04463, EC 6.3.5.3). Catalysed by phosphoribosylformylglycinamidine synthase subunit PurS: purS (HH215_17305); phosphoribosylformylglycinamidine synthase subunit PurQ / glutaminase: purQ; phosphoribosylformylglycinamidine synthase subunit PurL: purL (HH215_17295).
2-(Formamido)-N1-(5'-phosphoribosyl)acetamidine <=> Aminoimidazole ribotide. ATP + 2-(Formamido)-N1-(5'-phosphoribosyl)acetamidine <=> ADP + Orthophosphate + Aminoimidazole ribotide (R04208, EC 6.3.3.1). Catalysed by phosphoribosylformylglycinamidine cyclo-ligase: HH215_17285.
Aminoimidazole ribotide <=> 5-Carboxyamino-1-(5-phospho-D-ribosyl)imidazole. ATP + Aminoimidazole ribotide + HCO3- <=> ADP + Orthophosphate + 5-Carboxyamino-1-(5-phospho-D-ribosyl)imidazole (R07404, EC 6.3.4.18). Catalysed by 5-(carboxyamino)imidazole ribonucleotide synthase: purK (HH215_17320).
5-Carboxyamino-1-(5-phospho-D-ribosyl)imidazole <=> 1-(5-Phospho-D-ribosyl)-5-amino-4-imidazolecarboxylate (R07405, EC 5.4.99.18). Catalysed by 5-(carboxyamino)imidazole ribonucleotide mutase: purE (HH215_17325).
1-(5-Phospho-D-ribosyl)-5-amino-4-imidazolecarboxylate <=> 1-(5'-Phosphoribosyl)-5-amino-4-(N-succinocarboxamide)-imidazole. ATP + 1-(5-Phospho-D-ribosyl)-5-amino-4-imidazolecarboxylate + L-Aspartate <=> ADP + Orthophosphate + 1-(5'-Phosphoribosyl)-5-amino-4-(N-succinocarboxamide)-imidazole (R04591, EC 6.3.2.6). Catalysed by phosphoribosylaminoimidazole-succinocarboxamide synthase: HH215_17310.
1-(5'-Phosphoribosyl)-5-amino-4-(N-succinocarboxamide)-imidazole <=> 1-(5'-Phosphoribosyl)-5-amino-4-imidazolecarboxamide. 1-(5'-Phosphoribosyl)-5-amino-4-(N-succinocarboxamide)-imidazole <=> Fumarate + 1-(5'-Phosphoribosyl)-5-amino-4-imidazolecarboxamide (R04559, EC 4.3.2.2). Catalysed by adenylosuccinate lyase: purB (HH215_17315).
1-(5'-Phosphoribosyl)-5-amino-4-imidazolecarboxamide <=> 1-(5'-Phosphoribosyl)-5-formamido-4-imidazolecarboxamide. 10-Formyltetrahydrofolate + 1-(5'-Phosphoribosyl)-5-amino-4-imidazolecarboxamide <=> Tetrahydrofolate + 1-(5'-Phosphoribosyl)-5-formamido-4-imidazolecarboxamide (R04560, EC 2.1.2.3). Catalysed by phosphoribosylaminoimidazolecarboxamide formyltransferase / IMP cyclohydrolase: purH.
5'-Phosphoribosylglycinamide <=> 5'-Phosphoribosyl-N-formylglycinamide. Formate + ATP + 5'-Phosphoribosylglycinamide <=> ADP + Orthophosphate + 5'-Phosphoribosyl-N-formylglycinamide (R06974, EC 6.3.1.21). Catalysed by phosphoribosylglycinamide formyltransferase 2: purT (HH215_09985).
2-Octaprenyl-6-methoxy-1,4-benzoquinone <=> 2-Octaprenyl-3-methyl-6-methoxy-1,4-benzoquinone. 2-Octaprenyl-6-methoxy-1,4-benzoquinone + S-Adenosyl-L-methionine <=> 2-Octaprenyl-3-methyl-6-methoxy-1,4-benzoquinone + S-Adenosyl-L-homocysteine (R04990). Catalysed by demethylmenaquinone methyltransferase / 2-methoxy-6-polyprenyl-1,4-benzoquinol methylase: HH215_03940.
UDP-glucose <=> D-Glucose 1-phosphate. UTP + D-Glucose 1-phosphate <=> Diphosphate + UDP-glucose (R00289, EC 2.7.7.9). Catalysed by UTP--glucose-1-phosphate uridylyltransferase: galU (HH215_19530), galU (HH215_31055), galU (HH215_32480).
D-Fructose <=> D-Fructose 6-phosphate. ATP + D-Fructose <=> ADP + D-Fructose 6-phosphate (R00760, EC 2.7.1.4). Catalysed by fructokinase: HH215_12260, HH215_17825, HH215_25445.
Sucrose <=> D-Fructose. Sucrose + H2O <=> D-Fructose + D-Glucose (R00801, EC 3.2.1.20). Catalysed by alpha-glucosidase: HH215_11900.
(S)-3-Methyl-2-oxopentanoic acid + Enzyme N6-(lipoyl)lysine <=> [Dihydrolipoyllysine-residue (2-methylpropanoyl)transferase] S-(2-methylbutanoyl)dihydrolipoyllysine + CO2 (R04225, EC 1.2.4.4). Catalysed by 2-oxoisovalerate dehydrogenase E1 component subunit alpha: HH215_03425; 2-oxoisovalerate dehydrogenase E1 component subunit beta: HH215_03430.
Enzyme N6-(dihydrolipoyl)lysine + NAD+ <=> Enzyme N6-(lipoyl)lysine + NADH + H+ (R07618, EC 1.8.1.4). Catalysed by dihydrolipoyl dehydrogenase: lpdA.

## Other genes on the map
HH215_05495: nitric oxide synthase oxygenase [K00491; EC 1.14.14.47]
HH215_33660: pyruvate, phosphate dikinase [K01006; EC 2.7.9.1]
plsX (HH215_09755): phosphate acyltransferase PlsX [K03621; EC 2.3.1.274]

This pathway is Biosynthesis of secondary metabolites - Cohnella herbarum.
KEGG pathway cheb01110

## Modules complete in this genome
Lysine biosynthesis, DAP aminotransferase pathway, aspartate => lysine (M00527)
Valine/isoleucine biosynthesis, pyruvate => valine / 2-oxobutanoate => isoleucine (M00019)
Cysteine biosynthesis, serine => cysteine (M00021)
Shikimate pathway, phosphoenolpyruvate + erythrose-4P => chorismate (M00022)
Riboflavin biosynthesis, plants and bacteria, GTP => riboflavin/FMN/FAD (M00125)
C10-C20 isoprenoid biosynthesis, bacteria (M00364)
Histidine biosynthesis, PRPP => histidine (M00026)
Threonine biosynthesis, aspartate => homoserine => threonine (M00018)
C5 isoprenoid biosynthesis, non-mevalonate pathway (M00096)
Leucine biosynthesis, 2-oxoisovalerate => 2-oxoisocaproate (M00432)
dTDP-L-Rha biosynthesis, Glc-1P => dTDP-L-Rha (M00793)

## Related pathways
Glycolysis / Gluconeogenesis; Citrate cycle (TCA cycle); Pentose phosphate pathway; Ascorbate and aldarate metabolism; Ubiquinone and other terpenoid-quinone biosynthesis; Arginine biosynthesis; Purine metabolism; Alanine, aspartate and glutamate metabolism; Glycine, serine and threonine metabolism; Monobactam biosynthesis; Cysteine and methionine metabolism; Valine, leucine and isoleucine degradation; Valine, leucine and isoleucine biosynthesis; Lysine biosynthesis; Carbapenem biosynthesis; Histidine metabolism; Tryptophan metabolism; Phenylalanine, tyrosine and tryptophan biosynthesis; Novobiocin biosynthesis; Phosphonate and phosphinate metabolism; Cyanoamino acid metabolism; Starch and sucrose metabolism; Streptomycin biosynthesis; Polyketide sugar unit biosynthesis; Acarbose and validamycin biosynthesis; Glycerophospholipid metabolism; alpha-Linolenic acid metabolism; Glyoxylate and dicarboxylate metabolism; Butanoate metabolism; Riboflavin metabolism; Pantothenate and CoA biosynthesis; Porphyrin metabolism; Terpenoid backbone biosynthesis; Biosynthesis of various antibiotics; Biosynthesis of various plant secondary metabolites
